# Glyoxylate and dicarboxylate metabolism - Wolbachia endosymbiont of Frankliniella intonsa
KEGG pathway wend00630
Organism: Wolbachia endosymbiont of Frankliniella intonsa (Prokaryotes > Bacteria > Alphaproteobacteria > Wolbachia)
Projected from a reference pathway through KEGG orthologs, so not all of it need apply to this organism.
Class: Metabolism > Carbohydrate metabolism

[Glyoxylate cycle (module M00012, partly present)]
(1) Acetyl-CoA + Oxaloacetate <=> Citrate. Citrate + CoA <=> Acetyl-CoA + H2O + Oxaloacetate (R00351, EC 2.3.3.1). Catalysed by citrate synthase: M3L71_00290.
(2) Citrate <=> cis-Aconitate. Citrate <=> cis-Aconitate + H2O (R01325, EC 4.2.1.3). Catalysed by aconitate hydratase: acnA (M3L71_00590).
(3) cis-Aconitate <=> Isocitrate. Isocitrate <=> cis-Aconitate + H2O (R01900, EC 4.2.1.3). Catalysed by aconitate hydratase: acnA.
(4) Isocitrate => Glyoxylate. Reaction R00479. No gene is listed for this step.
(5) Acetyl-CoA + Glyoxylate => (S)-Malate. Reaction R00472 or R00473 then R10612. No gene is listed for this step.
(6) (S)-Malate <=> Oxaloacetate. (S)-Malate + NAD+ <=> Oxaloacetate + NADH + H+ (R00342, EC 1.1.1.37). Catalysed by malate dehydrogenase: mdh (M3L71_07280).

[Further reactions]
* Propanoyl-CoA => (S)-Methylmalonyl-CoA. ATP + Propanoyl-CoA + HCO3- <=> ADP + Orthophosphate + (S)-Methylmalonyl-CoA (R01859, EC 6.4.1.3). Catalysed by propionyl-CoA carboxylase alpha subunit: M3L71_02290; propionyl-CoA carboxylase beta subunit: M3L71_07050.
* 2-Phosphoglycolate => Glycolate. 2-Phosphoglycolate + H2O <=> Glycolate + Orthophosphate (R01334, EC 3.1.3.18). Catalysed by phosphoglycolate phosphatase: M3L71_05645.
* Glycine => L-Serine. 5,10-Methylenetetrahydrofolate + Glycine + H2O <=> Tetrahydrofolate + L-Serine (R00945, EC 2.1.2.1). Catalysed by glycine hydroxymethyltransferase: M3L71_00455.
* Glycine => Ammonia. Glycine + Tetrahydrofolate + NAD+ <=> 5,10-Methylenetetrahydrofolate + Ammonia + CO2 + NADH + H+ (R01221, EC 1.4.1.27). Catalysed by dihydrolipoyl dehydrogenase: lpdA (M3L71_05925), lpdA (M3L71_07090).
* L-Glutamate => L-Glutamine. ATP + L-Glutamate + Ammonia <=> ADP + Orthophosphate + L-Glutamine (R00253, EC 6.3.1.2). Catalysed by glutamine synthetase: M3L71_04455.
